One subsystem of AGORA2 Bacillus cereus m1550, a genome-scale metabolic model of Bacillus cereus m1550, version 2.01: 10 reactions and 16 genes.

- L-Glutamate 1-semialdehyde <-> 5-Amino-4-oxopentanoate in the cytosol. glutamate-1-semialdehyde aminotransferase (EC 5.4.3.8), encoded by BCERE0011_RS02335 or BCERE0011_RS21445. MetaNetX MNXR2422.
- 2 5-Amino-4-oxopentanoate -> 2 H2O + H+ + Porphobilinogen in the cytosol. Porphobilinogen Synthase (EC 4.2.1.24), encoded by BCERE0011_RS21450. Rhea 24067; KEGG R00036; MetaNetX MNXR103095.
- H2O + 4 Porphobilinogen -> Hydroxymethylbilane + 4 Ammonium in the cytosol. Hydroxymethylbilane Synthase (EC 2.5.1.61, 4.3.1.8), encoded by BCERE0011_RS21460. Rhea 13188; KEGG R00084; MetaNetX MNXR100658.
- Hydroxymethylbilane -> H2O + Uroporphyrinogen III in the cytosol. Uroporphyrinogen-Iii Synthase (EC 4.2.1.75), encoded by (WP_000992353.1 or BCERE0011_RS21455 or BCERE0011_RS10085) or (WP_000598123.1 or BCERE0011_RS11120). KEGG R03165; MetaNetX MNXR105139.
- 4 H+ + Uroporphyrinogen III -> 4 CO2 + Coproporphyrinogen III in the cytosol. Uroporphyrinogen Decarboxylase (Uroporphyrinogen Iii) (EC 4.1.1.37), encoded by BCERE0011_RS04980. KEGG R03197; MetaNetX MNXR105140.
- Coproporphyrinogen III + 2 H+ + O2 -> 2 CO2 + 2 H2O + Protoporphyrinogen IX in the cytosol. Coproporphyrinogen Oxidase (O2 Required) (EC 1.3.3.3), encoded by BCERE0011_RS20740. Rhea 18260; KEGG R03220; MetaNetX MNXR96880.
- 3 O2 + 2 Protoporphyrinogen IX -> 6 H2O + 2 Protoporphyrin in the cytosol. protoporphyrin hydrolase (EC 1.3.3.4), encoded by BCERE0011_RS04990 or BCERE0011_RS26990. MetaNetX MNXR69777.
- Fe2+ + Protoporphyrin -> 2 H+ + Protoheme in the cytosol. Ferrochelatase, Cytosol, encoded by BCERE0011_RS05380 or BCERE0011_RS04985. MetaNetX MNXR70157.
- Farnesyl diphosphate + H2O + Protoheme -> Heme O + Diphosphate in the cytosol. Heme O synthase (EC 2.5.1.-), encoded by BCERE0011_RS18725. MetaNetX MNXR83103.
- UroporphyrinogenI + 4 H+ -> 4 CO2 + Coproporphyrinogen I in the cytosol. uroporphyrinogen decarboxylase (uroporphyrinogen I) (EC 4.1.1.37), encoded by BCERE0011_RS04980. MetaNetX MNXR5289.

Subsystem: Heme synthesis